One subsystem of 224308.43 (emmamglass/ProbioticsAndWomensHealth), a genome-scale metabolic model of Bacillus subtilis subsp. subtilis str. 168: 4 reactions and 4 genes.
The model file names no subsystems; reactions are grouped by the subsystem or pathway that their identifiers have in BiGG, VMH, KEGG or MetaCyc, so a group may be only a fragment of its pathway.
Identifiers like bomb:GT348_03125 are KEGG genes, often of other species, which seem to stand in for this genome's matching genes.

- 2-Chloro-5-methyl-cis-dienelactone + H2O <=> 2-Chloro-5-methylmaleylacetate + H+ in the cytosol. Dienelactone Hydrolase (EC 3.1.1.45), encoded by bomb:GT348_03125 or llu:AKJ09_01258 or let:O77CONTIG1_01512.
- 3-Chloro-2-methylmaleylacetate + H+ => 3-Chloro-2-methyldienelactone + H2O in the cytosol. Dienelactone Hydrolase (EC 3.1.1.45), encoded by bomb:GT348_03125 or llu:AKJ09_01258 or let:O77CONTIG1_01512.
- 4-Methylmuconolactone => H+ + 3-Methyl-cis,cis-muconate in the cytosol. 4-Methylmuconolactone lyase (decyclizing) (EC 5.5.1.1, 5.5.1.7), encoded by svc:STVA_06510.
- 3-Methyl-cis,cis-muconate + H+ <=> 3-Methylmuconolactone in the cytosol. muconate cycloisomerase (EC 5.5.1.1), encoded by svc:STVA_06510.

Genes: bomb:GT348_03125, llu:AKJ09_01258, let:O77CONTIG1_01512, svc:STVA_06510

Subsystem: Toluene degradation